N-Glycan Degradation in an organism or community that the file does not name
Subsystem of Recon2.2_FBC_gene_names_fixed (PhysiCelldFBA/dfba_sbml_models), a genome-scale metabolic model of an organism or community that the file does not name. It holds 16 reactions and 15 genes.
The model file names no subsystems; reactions are grouped by the subsystem or pathway that their identifiers have in BiGG, VMH, KEGG or MetaCyc, so a group may be only a fragment of its pathway.

1. alpha-mannosidase
   2 H2O + (alpha-D-mannosyl)2-beta-D-mannosyl-N-acetylglucosamine => 2 D-mannose + beta-1,4-mannose-N-acetylglucosamine  (cytoplasm)
   Genes: HGNC_6827

2. endo-beta-N-acetylglucosaminidase
   H2O + de-Fuc form of PA6 (w/o peptide linkage) => aldehydo-N-acetyl-D-glucosamine + de-Fuc, reducing GlcNAc removed form of PA6 (w/o peptide linkage)  (cytoplasm)
   Genes: HGNC_24622

3. sialidase
   2 H2O + de-Fuc, reducing GlcNAc removed form of PA6 (w/o peptide linkage) => 2 N-acetylneuraminate + de-Fuc, reducing GlcNAc removed, de-Sia form of PA6 (w/o peptide linkage)  (cytoplasm)
   Genes: HGNC_21328 or HGNC_7759

4. endo-beta-N-acetylglucosaminidase
   H2O + n2m2nmasn (w/o peptide linkage) => aldehydo-N-acetyl-D-glucosamine + reducing GlcNAc removed form of n2m2nmasn (w/o peptide)  (cytoplasm)
   Genes: HGNC_24622

5. alpha-fucosidase, extracellular
   H2O + PA6 => L-fucose + de-Fuc form of PA6  (extracellular space)
   Genes: HGNC_4008

6. alpha-fucosidase, lysosomal
   H2O + PA6 => L-fucose + de-Fuc form of PA6  (lysosome)
   Genes: HGNC_4006

7. glycosylasparaginase, lysosomal
   H2O + de-Fuc form of PA6 => protein-linked asparagine residue (N-glycosylation site) + de-Fuc form of PA6 (w/o peptide linkage)  (lysosome)
   Genes: HGNC_318

8. endo-beta-N-acetylglucosaminidase, lysosomal
   H2O + de-Fuc form of PA6 (w/o peptide linkage) => aldehydo-N-acetyl-D-glucosamine + de-Fuc, reducing GlcNAc removed form of PA6 (w/o peptide linkage)  (lysosome)

9. sialidase, lysosomal
   2 H2O + de-Fuc, reducing GlcNAc removed form of PA6 (w/o peptide linkage) => 2 N-acetylneuraminate + de-Fuc, reducing GlcNAc removed, de-Sia form of PA6 (w/o peptide linkage)  (lysosome)
   Genes: HGNC_4122 and HGNC_4298 and HGNC_7758 and HGNC_9251

10. beta-galactosidase, lysosomal
   2 H2O + de-Fuc, reducing GlcNAc removed, de-Sia form of PA6 (w/o peptide linkage) => 2 D-galactose + de-Fuc, reducing GlcNAc removed, de-Sia, de-Gal form of PA6 (w/o peptide linkage)  (lysosome)
   Genes: (HGNC_4122 and HGNC_4298 and HGNC_7758 and HGNC_9251) or (HGNC_4298 and HGNC_9251)

11. beta-N-acetylhexosaminidase, lysosomal
   2 H2O + de-Fuc, reducing GlcNAc removed, de-Sia, de-Gal form of PA6 (w/o peptide linkage) => 2 aldehydo-N-acetyl-D-glucosamine + (alpha-D-mannosyl)2-beta-D-mannosyl-N-acetylglucosamine  (lysosome)
   Genes: (HGNC_4878 and HGNC_4879) or HGNC_4878 or HGNC_4879

12. alpha-mannosidase, lysosomal
   2 H2O + (alpha-D-mannosyl)2-beta-D-mannosyl-N-acetylglucosamine => 2 D-mannose + beta-1,4-mannose-N-acetylglucosamine  (lysosome)
   Genes: HGNC_6826

13. beta-mannosidase, lysosomal
   H2O + beta-1,4-mannose-N-acetylglucosamine => aldehydo-N-acetyl-D-glucosamine + D-mannose  (lysosome)
   Genes: HGNC_6831

14. glycosylasparaginase, lysosomal
   H2O + N-Acetyl-beta-D-glucosaminyl-1,2-alpha-D-mannosyl-1,3-(N-acetyl-beta-D-glucosaminyl-1,2-alpha-D-mannosyl-1,6)-(N-acetyl-beta-D-glucosaminyl-1,4)-beta-D-mannosyl-1,4-N-acetyl-beta-D-glucosaminyl-R => protein-linked asparagine residue (N-glycosylation site) + n2m2nmasn (w/o peptide linkage)  (lysosome)
   Genes: HGNC_318

15. endo-beta-N-acetylglucosaminidase, lysosomal
   H2O + n2m2nmasn (w/o peptide linkage) => aldehydo-N-acetyl-D-glucosamine + reducing GlcNAc removed form of n2m2nmasn (w/o peptide)  (lysosome)

16. beta-N-acetylhexosaminidase, lysosomal
   3 H2O + reducing GlcNAc removed form of n2m2nmasn (w/o peptide) => 3 aldehydo-N-acetyl-D-glucosamine + (alpha-D-mannosyl)2-beta-D-mannosyl-N-acetylglucosamine  (lysosome)
   Genes: (HGNC_4878 and HGNC_4879) or HGNC_4878 or HGNC_4879

Genes: HGNC_6827, HGNC_6826, HGNC_4878, HGNC_4879, HGNC_6831, HGNC_24622, HGNC_4008, HGNC_4006, HGNC_4122, HGNC_4298, HGNC_7758, HGNC_9251, HGNC_318, HGNC_21328, HGNC_7759